Organism: Homo sapiens
Category: Metabolic

Summary:
A triglyceride (TG, triacylglycerol, TAG, or triacylglyceride) is an ester derived from glycerol and three fatty acids. Triglycerides are the main constituents of body fat in humans and other animals, as well as vegetable fat. They are also present in the blood to enable the bidirectional transference of adipose fat and blood glucose from the liver, and are a major component of human skin oils. (Wikipedia) De novo biosynthesis of triglycerides is also known as the phosphatidic acid pathway, and it is mainly associated with the liver and adipose tissue. All membrane-localized enzymes are coloured dark green in the image. First, dihydroxyacetone phosphate (or glycerone phosphate) from glycolysis is used by the cytosolic enzyme glycerol-3-phosphate dehydrogenase [NAD(+)] to synthesize sn-glycerol 3-phosphate. Second, the mitochondrial outer membrane enzyme glycerol-3-phosphate acyltransferase esterifies an acyl-group to the sn-1 position of sn-glycerol 3-phosphate to form 1-acyl-sn-glycerol 3-phosphate (lysophosphatidic acid or LPA). The next three steps are localized to the endoplasmic reticulum membrane. The enzyme 1-acyl-sn-glycerol-3-phosphate acyltransferase converts LPA into phosphatidic acid (1,2-diacyl-sn-glycerol 3-phosphate) by esterifying an acyl-group to the sn-2 position of the glycerol backbone. Next, magnesium-dependent phosphatidate phosphatase catalyzes the conversion of phosphatidic acid into diacylglycerol. Last, the enzyme diacylglycerol O-acyltransferase synthesizes triacylglycerol from diacylglycerol and a fatty acyl-CoA.

Steps:
1. NADH + Dihydroxyacetone phosphate + Hydrogen Ion => NAD + Glycerol 3-phosphate; catalyst: Glycerol-3-phosphate dehydrogenase [NAD(+)], cytoplasmic (GPD1)
2. Docosanoyl-CoA + Glycerol 3-phosphate => Coenzyme A + LPA(22:0/0:0); catalyst: Glycerol-3-phosphate acyltransferase 1, mitochondrial (GPAM)
3. Isotetracosanoyl-CoA + LPA(22:0/0:0) => Coenzyme A + PA(22:0/i-24:0); catalyst: 1-acyl-sn-glycerol-3-phosphate acyltransferase alpha (AGPAT1)
4. Water + PA(22:0/i-24:0) => DG(22:0/i-24:0/0:0) + Phosphate; catalyst: Phosphatidate phosphatase LPIN1 (LPIN1)
5. DG(22:0/i-24:0/0:0) + Anteisoheneicosanoyl-CoA => Coenzyme A + TG(22:0/i-24:0/a-21:0); catalyst: Diacylglycerol O-acyltransferase 1 (DGAT1)

Linked pathways:
Glycolysis via Dihydroxyacetone phosphate

Proteins:
Glycerol-3-phosphate acyltransferase 1, mitochondrial (GPAM, Q9HCL2); Glycerol-3-phosphate dehydrogenase [NAD(+)], cytoplasmic (GPD1, P21695); 1-acyl-sn-glycerol-3-phosphate acyltransferase alpha (AGPAT1, Q99943); Diacylglycerol O-acyltransferase 1 (DGAT1, O75907); Phosphatidate phosphatase LPIN1 (LPIN1, Q14693)

Metabolites:
Anteisoheneicosanoyl-CoA; Coenzyme A; DG(22:0/i-24:0/0:0); Dihydroxyacetone phosphate; Docosanoyl-CoA; Glycerol 3-phosphate; Hydrogen Ion; Isotetracosanoyl-CoA; LPA(22:0/0:0); NAD; NADH; PA(22:0/i-24:0); Phosphate; TG(22:0/i-24:0/a-21:0); Water

References:
PMID 18238778, PMID 21873652, PMID 16214399, PMID 8944226, PMID 24549054, PMID 7772607, PMID 14702039, PMID 17974005

Pathway: De Novo Triacylglycerol Biosynthesis TG(22:0/i-24:0/a-21:0) (SMP0036813, PW037715)